KBase model GCF_000146185.1: Glycerolipid metabolism
Organism: Lachnospira eligens ATCC 27750
3 reactions and 5 genes.
The model file names no subsystems; reactions are grouped by the subsystem or pathway that their identifiers have in BiGG, VMH, KEGG or MetaCyc, so a group may be only a fragment of its pathway.

- ATP + Glycerol ⇌ ADP + H+ + Glycerol-3-phosphate in the cytosol. ATP:glycerol 3-phosphotransferase (EC 2.7.1.30), encoded by glpK. KEGG R00847.
- NAD + Glycerol ⇌ NADH + H+ + D-Glyceraldehyde in the cytosol. Glycerol:NAD+ oxidoreductase (EC 1.1.1.-, 1.1.1.1, 1.1.1.21), encoded by adhE and EUBELI_RS02070 and EUBELI_RS07220. KEGG R01036.
- H2O + NAD + D-Glyceraldehyde → NADH + 2 H+ + Glycerate in the cytosol. D-Glyceraldehyde:NAD+ oxidoreductase (EC 1.2.1.3), encoded by EUBELI_RS02065. KEGG R01752.